One subsystem of EMBL GEMs Solobacterium moorei DSM 22971, a genome-scale metabolic model of Solobacterium moorei DSM 22971: 3 reactions and 5 genes.
The model file names no subsystems; reactions are grouped by the subsystem or pathway that their identifiers have in BiGG, VMH, KEGG or MetaCyc, so a group may be only a fragment of its pathway.

1. Glycerate kinase, EC 2.7.1.31
   ATP + (R)-Glycerate → D-Glycerate 2-phosphate + ADP + H+  (cytosol)
   Genes: WP_081659528.1

2. Phosphoserine phosphatase (L-serine), EC 3.1.3.3
   H2O + O-Phospho-L-serine → Phosphate + L-Serine  (cytosol)
   Genes: RGT18_RS09830 [WP_028077423_1] or RGT18_RS05255 [WP_028078077_1] or RGT18_RS12095 [WP_028078134_1]

3. L-serine deaminase, EC 4.3.1.19
   L-Serine → Ammonium + Pyruvate  (cytosol)
   Genes: WP_051240872.1

Subsystem: Glycine and Serine Metabolism